Path2Models BMID000000141925: Retinol metabolism
Organism: Caulobacter segnis (strain ATCC 21756 / DSM 7131 / JCM 7823 / NBRC 15250 / LMG 17158 / TK0059)
3 reactions and 10 genes.
The model assigns no subsystems; reactions are grouped by the KEGG pathway of their KEGG reaction, so a group may be only a fragment of its pathway. Arrows are two-way because the pipeline did not curate directions.

- H(+) + NADH(2-) + retinal <-> all-trans-retinol + NAD(+) in the intracellular. retinol:NAD+ oxidoreductase (EC 1.1.1.1, 1.1.1.105), encoded by Cseg_1190 or Cseg_3013 or Cseg_3464 or Cseg_3521. KEGG R02124.
- H(+) + retinal + NADPH <-> all-trans-retinol + NADP(+) in the intracellular. retinol: NADP+ oxidoreductase (EC 1.1.1.-, 1.1.1.105, 1.1.1.300), encoded by Cseg_1190 or Cseg_3013 or Cseg_3464 or Cseg_3521. KEGG R08379.
- H2O + all-trans-retinyl palmitate <-> H(+) + palmitate + all-trans-retinol in the intracellular. retinyl-palmitate palmitohydrolase (EC 3.1.1.-, 3.1.1.1, 3.1.1.13, 3.1.1.21, 3.1.1.3, 3.1.1.64), encoded by MetaCyc_GHVG_966_MONOMER or MetaCyc_GHVG_485_MONOMER or MetaCyc_GHVG_2408_MONOMER or MetaCyc_GHVG_2476_MONOMER or MetaCyc_GHVG_2568_MONOMER or MetaCyc_GHVG_3627_MONOMER. KEGG R02368.